Cardiolipin Biosynthesis CL(i-15:0/16:0/i-18:0/23:0) (PW321698)

Organism: Mus musculus
Category: Metabolic
Propagated by homology from PW237836

Description:
Cardiolipin (CL) is an important component of the inner mitochondrial membrane where it constitutes about 20% of the total lipid composition. It is essential for the optimal function of numerous enzymes that are involved in mitochondrial energy metabolism (Wikipedia). Cardiolipin biosynthesis occurs mainly in the mitochondria, but there also exists an alternative synthesis route for CDP-diacylglycerol that takes place in the endoplasmic reticulum. This second route may supplement this pathway. All membrane-localized enzymes are coloured dark green in the image. First, dihydroxyacetone phosphate (or glycerone phosphate) from glycolysis is used by the cytosolic enzyme glycerol-3-phosphate dehydrogenase [NAD(+)] to synthesize sn-glycerol 3-phosphate. Second, the mitochondrial outer membrane enzyme glycerol-3-phosphate acyltransferase esterifies an acyl-group to the sn-1 position of sn-glycerol 3-phosphate to form 1-acyl-sn-glycerol 3-phosphate (lysophosphatidic acid or LPA). Third, the enzyme 1-acyl-sn-glycerol-3-phosphate acyltransferase converts LPA into phosphatidic acid (PA or 1,2-diacyl-sn-glycerol 3-phosphate) by esterifying an acyl-group to the sn-2 position of the glycerol backbone. PA is then transferred to the inner mitochondrial membrane to continue cardiolipin synthesis. Fourth, magnesium-dependent phosphatidate cytidylyltransferase catalyzes the conversion of PA into CDP-diacylglycerol. Fifth, CDP-diacylglycerol--glycerol-3-phosphate 3-phosphatidyltransferase synthesizes phosphatidylglycerophosphate (PGP). Sixth, phosphatidylglycerophosphatase and protein-tyrosine phosphatase dephosphorylates PGP to form phosphatidylglycerol (PG). Last, cardiolipin synthase catalyzes the synthesis of cardiolipin by transferring a phosphatidyl group from a second CDP-diacylglycerol to PG. It requires a divalent metal cation cofactor.

Proteins:
Glycerol-3-phosphate dehydrogenase [NAD(+)], cytoplasmic (Gpd1, P13707); Glycerol-3-phosphate dehydrogenase [NAD(+)], cytoplasmic (Gpd1, Q5DTS5); 1-Acyl-sn-glycerol-3-phosphate acyltransferase epsilon (Agpat5, Q9D1E8); 1-acyl-sn-glycerol-3-phosphate acyltransferase epsilon (Agpat5, Q8CGN6); Phosphatidate cytidylyltransferase 2 (Cds2, Q99L43); Phosphatidate cytidylyltransferase 2 (Cds2, Q6NSU1); CDP-diacylglycerol--glycerol-3-phosphate 3-phosphatidyltransferase, mitochondrial (Pgs1, Q8BHF7); CDP-diacylglycerol--glycerol-3-phosphate 3-phosphatidyltransferase, mitochondrial (Pgs1, Q8R4R7); Phosphatidylglycerophosphatase and protein-tyrosine phosphatase 1 (Ptpmt1, Q66GT5); Phosphatidylglycerophosphatase and protein-tyrosine phosphatase 1 (Ptpmt1, Q9D622); Glycerol-3-phosphate acyltransferase; Cardiolipin synthase

Genes in the diagram:
Gpam, Crls1

Metabolites:
Coenzyme A; Cytidine monophosphate; Cytidine triphosphate; Dihydroxyacetone phosphate; Glycerol 3-phosphate; Hydrogen Ion; Isopentadecanoyl-CoA; LysoPA(i-15:0/0:0); NAD; NADH; PA(i-15:0/16:0); PG(16:0/16:0); Phosphate; Pyrophosphate; Water

Reactions among these elements:
1. Dihydroxyacetone phosphate + NADH => Glycerol 3-phosphate + NAD; catalysed by Glycerol-3-phosphate dehydrogenase [NAD(+)], cytoplasmic (Gpd1)
2. Isopentadecanoyl-CoA + Glycerol 3-phosphate => Coenzyme A + LysoPA(i-15:0/0:0); catalysed by Glycerol-3-phosphate acyltransferase